A KEGG organism pathway
Organism: Streptococcus pyogenes M1 GAS (serotype M1) (Prokaryotes > Bacteria > Bacilli > Streptococcus)
Derived from the reference map by orthology, which does not show that the pathway is active here.

## Reaction sequence 1
Step 1: alpha-D-Glucose => alpha-D-Glucose 6-phosphate. ATP + alpha-D-Glucose <=> ADP + alpha-D-Glucose 6-phosphate (R01786, EC 2.7.1.2). Catalysed by glucokinase: glcK (SPy_1529).
Step 2: alpha-D-Glucose 6-phosphate <=> D-Fructose 6-phosphate (R13199, EC 5.3.1.9). Catalysed by glucose-6-phosphate isomerase: pgi (SPy_0215).
Step 3: D-Fructose 6-phosphate => D-Fructose 1,6-bisphosphate. ATP + D-Fructose 6-phosphate <=> ADP + D-Fructose 1,6-bisphosphate (R00756, EC 2.7.1.11). Catalysed by 6-phosphofructokinase 1: pfk (SPy_1283).
Step 4: D-Fructose 1,6-bisphosphate <=> Glycerone phosphate + D-Glyceraldehyde 3-phosphate (R01068, EC 4.1.2.13). Catalysed by fructose-bisphosphate aldolase, class II: fba (SPy_1889).
Step 5: Glycerone phosphate <=> D-Glyceraldehyde 3-phosphate. D-Glyceraldehyde 3-phosphate <=> Glycerone phosphate (R01015, EC 5.3.1.1). Catalysed by triosephosphate isomerase (TIM): tpi (SPy_0613).
Step 6: D-Glyceraldehyde 3-phosphate <=> 3-Phospho-D-glyceroyl phosphate. D-Glyceraldehyde 3-phosphate + Orthophosphate + NAD+ <=> 3-Phospho-D-glyceroyl phosphate + NADH + H+ (R01061, EC 1.2.1.12). Catalysed by glyceraldehyde 3-phosphate dehydrogenase (phosphorylating): plr (SPy_0274).
Step 7: 3-Phospho-D-glyceroyl phosphate <=> 3-Phospho-D-glycerate. ATP + 3-Phospho-D-glycerate <=> ADP + 3-Phospho-D-glyceroyl phosphate (R01512, EC 2.7.2.3). Catalysed by phosphoglycerate kinase: pgk (SPy_1881).
Step 8: 3-Phospho-D-glycerate <=> 2-Phospho-D-glycerate. 2-Phospho-D-glycerate <=> 3-Phospho-D-glycerate (R01518, EC 5.4.2.11). Catalysed by 2,3-bisphosphoglycerate-dependent phosphoglycerate mutase: gpmA (SPy_1429).
Step 9: 2-Phospho-D-glycerate <=> Phosphoenolpyruvate. 2-Phospho-D-glycerate <=> Phosphoenolpyruvate + H2O (R00658, EC 4.2.1.11). Catalysed by enolase 1/2/3: eno (SPy_0731).
Step 10: Phosphoenolpyruvate => Pyruvate. ATP + Pyruvate <=> ADP + Phosphoenolpyruvate (R00200, EC 2.7.1.40). Catalysed by pyruvate kinase: pyk (SPy_1282).

## Reaction sequence 2
Step 1: Pyruvate + Thiamin diphosphate => 2-(alpha-Hydroxyethyl)thiamine diphosphate. Pyruvate + Thiamin diphosphate <=> 2-(alpha-Hydroxyethyl)thiamine diphosphate + CO2 (R00014, EC 1.2.4.1). Catalysed by pyruvate dehydrogenase E1 component subunit alpha: acoA (SPy_1026); pyruvate dehydrogenase E1 component subunit beta: acoB (SPy_1028).
Step 2: 2-(alpha-Hydroxyethyl)thiamine diphosphate + Enzyme N6-(lipoyl)lysine <=> [Dihydrolipoyllysine-residue acetyltransferase] S-acetyldihydrolipoyllysine + Thiamin diphosphate (R03270, EC 1.2.4.1). Catalysed by pyruvate dehydrogenase E1 component subunit alpha: acoA; pyruvate dehydrogenase E1 component subunit beta: acoB.
Step 3: [Dihydrolipoyllysine-residue acetyltransferase] S-acetyldihydrolipoyllysine <=> Acetyl-CoA + Enzyme N6-(dihydrolipoyl)lysine. Acetyl-CoA + Enzyme N6-(dihydrolipoyl)lysine <=> CoA + [Dihydrolipoyllysine-residue acetyltransferase] S-acetyldihydrolipoyllysine (R02569, EC 2.3.1.12). Catalysed by pyruvate dehydrogenase E2 component (dihydrolipoyllysine-residue acetyltransferase): acoC (SPy_1029).
Alternative to steps 1-3: Pyruvate => Acetyl-CoA. Pyruvate + CoA + NAD+ <=> Acetyl-CoA + CO2 + NADH + H+ (R00209, EC 1.2.1.104). Catalysed by pyruvate dehydrogenase E1 component subunit alpha: acoA; pyruvate dehydrogenase E1 component subunit beta: acoB; dihydrolipoyl dehydrogenase: acoL (SPy_1031); pyruvate dehydrogenase E2 component (dihydrolipoyllysine-residue acetyltransferase): acoC.
Step 4: Enzyme N6-(dihydrolipoyl)lysine <=> Enzyme N6-(lipoyl)lysine. Enzyme N6-(dihydrolipoyl)lysine + NAD+ <=> Enzyme N6-(lipoyl)lysine + NADH + H+ (R07618, EC 1.8.1.4). Catalysed by dihydrolipoyl dehydrogenase: acoL.

## Further reactions
beta-D-Glucose => beta-D-Glucose 6-phosphate. ATP + beta-D-Glucose <=> ADP + beta-D-Glucose 6-phosphate (R01600, EC 2.7.1.2). Catalysed by glucokinase: glcK.
alpha-D-Glucose 6-phosphate <=> beta-D-Glucose 6-phosphate (R02739, EC 5.3.1.9). Catalysed by glucose-6-phosphate isomerase: pgi.
alpha-D-Glucose 6-phosphate <=> beta-D-Fructose 6-phosphate (R02740, EC 5.3.1.9). Catalysed by glucose-6-phosphate isomerase: pgi.
D-Glyceraldehyde 3-phosphate => 3-Phospho-D-glycerate. D-Glyceraldehyde 3-phosphate + NADP+ + H2O <=> 3-Phospho-D-glycerate + NADPH + H+ (R01058, EC 1.2.1.9). Catalysed by glyceraldehyde-3-phosphate dehydrogenase (NADP+): gapN (SPy_1371).
(S)-Lactate <=> Pyruvate. (S)-Lactate + NAD+ <=> Pyruvate + NADH + H+ (R00703, EC 1.1.1.27). Catalysed by L-lactate dehydrogenase: ldh (SPy_1151).
Ethanol <=> Acetaldehyde. Ethanol + NAD+ <=> Acetaldehyde + NADH + H+ (R00754, EC 1.1.1.1). Catalysed by alcohol dehydrogenase, propanol-preferring: adhA (SPy_0044).
D-Glucose 1-phosphate <=> alpha-D-Glucose 6-phosphate (R00959, EC 5.4.2.2). Catalysed by phosphoglucomutase: pgmA (SPy_1224), SPy_1503.
Salicin 6-phosphate => beta-D-Glucose 6-phosphate. Salicin 6-phosphate + H2O <=> Salicyl alcohol + beta-D-Glucose 6-phosphate (R05134, EC 3.2.1.86). Catalysed by 6-phospho-beta-glucosidase: bglA (SPy_0574), bglA.2 (SPy_1328).
Arbutin 6-phosphate => beta-D-Glucose 6-phosphate. Arbutin 6-phosphate + H2O <=> Hydroquinone + beta-D-Glucose 6-phosphate (R05133, EC 3.2.1.86). Catalysed by 6-phospho-beta-glucosidase: bglA, bglA.2.

## Compounds on the reference map, across all species
Pyruvate; Acetyl-CoA; D-Glucose; Acetate; Oxaloacetate; Thiamin diphosphate; Phosphoenolpyruvate; Acetaldehyde; D-Fructose 6-phosphate; D-Glucose 1-phosphate; Glycerone phosphate; D-Glyceraldehyde 3-phosphate; (S)-Lactate; 3-Phospho-D-glycerate; beta-D-Glucose; 3-Phospho-D-glyceroyl phosphate; alpha-D-Glucose; D-Fructose 1,6-bisphosphate; Ethanol; 2-Phospho-D-glycerate; alpha-D-Glucose 6-phosphate; 2,3-Bisphospho-D-glycerate; beta-D-Glucose 6-phosphate; Salicin; 2-(alpha-Hydroxyethyl)thiamine diphosphate; Arbutin; Arbutin 6-phosphate; Salicin 6-phosphate; Enzyme N6-(lipoyl)lysine; Enzyme N6-(dihydrolipoyl)lysine; [Dihydrolipoyllysine-residue acetyltransferase] S-acetyldihydrolipoyllysine

This pathway is Glycolysis / Gluconeogenesis - Streptococcus pyogenes M1 GAS (serotype M1).
KEGG pathway spy00010
Class: Metabolism > Carbohydrate metabolism

Glycolysis is the process of converting glucose into pyruvate and generating small amounts of ATP (energy) and NADH (reducing power). It is a central pathway that produces important precursor metabolites: six-carbon compounds of glucose-6P and fructose-6P and three-carbon compounds of glycerone-P, glyceraldehyde-3P, glycerate-3P, phosphoenolpyruvate, and pyruvate. Acetyl-CoA, another important precursor metabolite, is produced by oxidative decarboxylation of pyruvate. When the enzyme genes of this pathway are examined in completely sequenced genomes, the reaction steps of three-carbon compounds from glycerone-P to pyruvate form a conserved core module, which is found in almost all organisms and which sometimes contains operon structures in bacterial genomes. Gluconeogenesis is a synthesis pathway of glucose from noncarbohydrate precursors. It is essentially a reversal of glycolysis with minor variations of alternative paths.

## Modules complete in this genome
Glycolysis, core module involving three-carbon compounds (M00002)
Glycolysis (Embden-Meyerhof pathway), glucose => pyruvate (M00001)
Pyruvate oxidation, pyruvate => acetyl-CoA (M00307)

## Related pathways
Citrate cycle (TCA cycle); Pentose phosphate pathway; Starch and sucrose metabolism; Pyruvate metabolism; Propanoate metabolism; Carbon fixation in photosynthetic organisms
